Fatty Acid Degradation in Desulfurivibrio alkaliphilus AHT 2
Subsystem of KBase model GCF_000092205.1, a genome-scale metabolic model of Desulfurivibrio alkaliphilus AHT 2. It holds 3 reactions.
The model file names no subsystems; reactions are grouped by the subsystem or pathway that their identifiers have in BiGG, VMH, KEGG or MetaCyc, so a group may be only a fragment of its pathway.

1. Fatty acid oxidation (double bond on odd num. carbon), peroxisomal
   6 NADH + 7 Acetyl-CoA + 5 H2O2 + 7 H+ → 6 H2O + 6 NAD + 5 O2 + 6 CoA + Tetradecenoyl-CoA  (cytosol)

2. Fatty acid oxidation (double bond on odd num. carbon), peroxisomal
   7 NADH + 8 Acetyl-CoA + 6 H2O2 + 8 H+ → 7 H2O + 7 NAD + 6 O2 + 7 CoA + Hexadecenoyl-CoA  (cytosol)

3. Fatty acid oxidation (double bond on odd num. carbon), peroxisomal
   8 NADH + 9 Acetyl-CoA + 7 H2O2 + 9 H+ → 8 H2O + 8 NAD + 7 O2 + 8 CoA + Octadecenoyl-CoA  (cytosol)